AGORA2 Staphylococcus aureus M0510: Vitamin B2 metabolism
Organism: Staphylococcus aureus M0510
14 reactions and 13 genes.

1. 3,4-Dihydroxy-2-butanone-4-phosphate synthase (DB4PS), EC 4.1.99.12
   D-ribulose 5-phosphate(2-) -> 3,4-dihydroxy-2-butanone 4-phosphate + Formate + proton  (cytosol)
   Genes: 1158533.3.1343_6.peg
   MetaNetX MNXR26412

2. riboflavin synthase (RBFSa), EC 2.5.1.9
   4-(1-D-Ribitylamino)-5-aminouracil + 3,4-dihydroxy-2-butanone 4-phosphate -> 6,7-Dimethyl-8-(1-D-ribityl)lumazine + 2 Water + hydrogenphosphate  (cytosol)
   Genes: 1158533.3.1342_8.peg
   MetaNetX MNXR82301

3. riboflavin synthase (RBFSb), EC 2.5.1.9
   2 6,7-Dimethyl-8-(1-D-ribityl)lumazine -> 4-(1-D-Ribitylamino)-5-aminouracil + Riboflavin  (cytosol)
   Genes: 1158533.3.1344_10.peg
   MetaNetX MNXR84099

4. Riboflavin Kinase (RBFK), EC 2.7.1.26
   ATP + Riboflavin -> ADP + FMN + proton  (cytosol)
   Genes: 1158533.3.782_17_19.peg
   KEGG R00549; MetaNetX MNXR103429

5. FMN Adenylyltransferase (FMNAT), EC 2.7.7.2
   ATP + FMN + proton -> Flavin adenine dinucleotide oxidized + Diphosphate  (cytosol)
   Genes: 1158533.3.782_17_19.peg
   Rhea 17240; KEGG R00161; MetaNetX MNXR95501

6. FMN reductase (FMNRx), EC 1.5.1.29
   FMN + proton + Nicotinamide adenine dinucleotide - reduced -> Reduced FMN + Nicotinamide adenine dinucleotide  (cytosol)
   Genes: UIE_RS17150
   MetaNetX MNXR69003

7. diaminohydroxyphosphoribosylaminopryrimidine deaminase (25drapp) (DHPPDA2), EC 3.5.4.26
   2,5-Diamino-6-(ribosylamino)-4-(3H)-pyrimidinone 5-phosphate + Water + proton -> 5-Amino-6-(5-phosphoribosylamino)uracil + Ammonium  (cytosol)
   Genes: 1158533.3.1345_2_5.peg

8. 5-amino-6-(5-phosphoribosylamino)uracil reductase (APRAUR), EC 1.1.1.193
   5-Amino-6-(5-phosphoribosylamino)uracil + proton + Nicotinamide adenine dinucleotide phosphate - reduced -> 5-Amino-6-(5-phosphoribitylamino)uracil + Nicotinamide adenine dinucleotide phosphate  (cytosol)
   Genes: 1158533.3.1345_2_5.peg
   MetaNetX MNXR745

9. pyrimidine phosphatase (PMDPHT), EC 3.1.3.-
   5-Amino-6-(5-phosphoribitylamino)uracil + Water -> 4-(1-D-Ribitylamino)-5-aminouracil + hydrogenphosphate  (cytosol)
   Genes: 1158533.3.433.peg
   MetaNetX MNXR4352

10. Ferroxidase (FERO), EC 1.16.3.1
   4 Fe2+ + 4 proton + O2 -> 4 Fe3+ + 2 Water  (cytosol)
   Genes: UIE_RS12740
   MetaNetX MNXR2250

11. GTP cyclohydrolase II (GTPCII), EC 3.5.4.25
   GTP + 3 Water -> 2,5-Diamino-6-hydroxy-4-(5-phosphoribosylamino)-pyrimidine + Formate + 2 proton + Diphosphate  (cytosol)
   Genes: 1158533.3.1343_6.peg
   MetaNetX MNXR2835

12. diaminohydroxyphosphoribosylaminopyrimidine deaminase (DHPPDA), EC 3.5.4.26
   2,5-Diamino-6-hydroxy-4-(5-phosphoribosylamino)-pyrimidine + Water + proton -> 5-Amino-6-(5-phosphoribosylamino)uracil + Ammonium  (cytosol)
   Genes: UIE_RS10835 and UIE_RS10835
   MetaNetX MNXR82287

13. GTP diphosphokinase (GTPDPK), EC 2.7.6.5
   ATP + GTP -> AMP + Guanosine 3-diphosphate 5-triphosphate + proton  (cytosol)
   Genes: UIE_RS10165 or (UIE_RS06535 or UIE_RS14540)
   MetaNetX MNXR69192

14. 5-Nucleotidase (dTMP) (NTD5_a), EC 3.1.3.35, 3.1.3.5, 3.1.3.89
   Water + NMN -> hydrogenphosphate + N-Ribosylnicotinamide  (cytosol)
   Genes: UIE_RS15680
   MetaNetX MNXR15016